Pathway: Microbial metabolism in diverse environments - Parvicella tangerina
KEGG pathway ptan01120
Organism: Parvicella tangerina (Prokaryotes > Bacteria > Bacteroidota > Parvicella)
Derived from the reference map by orthology, which does not show that the pathway is active here.
Only part of this genome's gene assignments is listed here.
Class: Pathway map

Pentose phosphate pathway, non-oxidative phase, fructose-6P => ribose-5P (module M00007, complete in this genome)
1. D-Fructose 6-phosphate + D-Glyceraldehyde 3-phosphate <=> D-Erythrose 4-phosphate + D-Xylulose 5-phosphate (R01067, EC 2.2.1.1). Catalysed by transketolase: aptB (CRYO30217_03533), aptA (CRYO30217_03535).
2. D-Erythrose 4-phosphate + D-Fructose 6-phosphate <=> Sedoheptulose 7-phosphate + D-Glyceraldehyde 3-phosphate. Sedoheptulose 7-phosphate + D-Glyceraldehyde 3-phosphate <=> D-Erythrose 4-phosphate + D-Fructose 6-phosphate (R08575, EC 2.2.1.2). Catalysed by transaldolase: tal_1 (CRYO30217_01359).
3. Sedoheptulose 7-phosphate + D-Glyceraldehyde 3-phosphate <=> D-Ribose 5-phosphate + D-Xylulose 5-phosphate (R01641, EC 2.2.1.1). Catalysed by transketolase: aptB, aptA.
4. D-Xylulose 5-phosphate <=> D-Ribulose 5-phosphate. D-Ribulose 5-phosphate <=> D-Xylulose 5-phosphate (R01529, EC 5.1.3.1). Catalysed by ribulose-phosphate 3-epimerase: rpe (CRYO30217_01254).
5. D-Ribulose 5-phosphate <=> D-Ribose 5-phosphate. D-Ribose 5-phosphate <=> D-Ribulose 5-phosphate (R01056, EC 5.3.1.6). Catalysed by ribose 5-phosphate isomerase B: rpiB (CRYO30217_00001).

Reductive pentose phosphate cycle (Calvin cycle) (module M00165, partly present)
1. CO2 + D-Ribulose 1,5-bisphosphate <=> 3-Phospho-D-glycerate. Reaction R00024.
2. 3-Phospho-D-glycerate <=> 3-Phospho-D-glyceroyl phosphate. ATP + 3-Phospho-D-glycerate <=> ADP + 3-Phospho-D-glyceroyl phosphate (R01512, EC 2.7.2.3). Catalysed by phosphoglycerate kinase: pgk (CRYO30217_02181).
3. 3-Phospho-D-glyceroyl phosphate <=> D-Glyceraldehyde 3-phosphate. D-Glyceraldehyde 3-phosphate + Orthophosphate + NAD+ <=> 3-Phospho-D-glyceroyl phosphate + NADH + H+ (R01061, EC 1.2.1.12). Catalysed by glyceraldehyde 3-phosphate dehydrogenase (phosphorylating): gap (CRYO30217_02484), gap2 (CRYO30217_02555).
4. D-Glyceraldehyde 3-phosphate <=> Glycerone phosphate (R01015, EC 5.3.1.1). Catalysed by triosephosphate isomerase (TIM): tpiA (CRYO30217_02470).
5. D-Glyceraldehyde 3-phosphate + Glycerone phosphate <=> D-Fructose 1,6-bisphosphate. D-Fructose 1,6-bisphosphate <=> Glycerone phosphate + D-Glyceraldehyde 3-phosphate (R01068, EC 4.1.2.13). Catalysed by fructose-bisphosphate aldolase, class I: fbaB (CRYO30217_00667).
6. D-Fructose 1,6-bisphosphate <=> D-Fructose 6-phosphate. D-Fructose 1,6-bisphosphate + H2O <=> D-Fructose 6-phosphate + Orthophosphate (R00762, EC 3.1.3.11). Catalysed by fructose-1,6-bisphosphatase I: fbp (CRYO30217_00049).
7. D-Fructose 6-phosphate + D-Glyceraldehyde 3-phosphate <=> D-Erythrose 4-phosphate + D-Xylulose 5-phosphate. Reaction R01067 (aptB, aptA), as in step 1 of module M00007.
8. D-Erythrose 4-phosphate + Glycerone phosphate <=> Sedoheptulose 1,7-bisphosphate. Sedoheptulose 1,7-bisphosphate <=> Glycerone phosphate + D-Erythrose 4-phosphate (R01829, EC 4.1.2.13). Catalysed by fructose-bisphosphate aldolase, class I: fbaB.
9. From the product of step 7: D-Erythrose 4-phosphate + D-Fructose 6-phosphate <=> Sedoheptulose 7-phosphate + D-Glyceraldehyde 3-phosphate. Reaction R08575 (tal_1), as in step 2 of module M00007.
10. From the product of step 8: Sedoheptulose 1,7-bisphosphate <=> Sedoheptulose 7-phosphate. Reaction R01845.
11. Sedoheptulose 7-phosphate + D-Glyceraldehyde 3-phosphate <=> D-Ribose 5-phosphate + D-Xylulose 5-phosphate. Reaction R01641 (aptB, aptA), as in step 3 of module M00007.
12. D-Ribose 5-phosphate <=> D-Ribulose 5-phosphate. Reaction R01056 (rpiB), as in step 5 of module M00007.
13. From the product of step 11: D-Xylulose 5-phosphate <=> D-Ribulose 5-phosphate. Reaction R01529 (rpe), as in step 4 of module M00007.
14. D-Ribulose 5-phosphate <=> D-Ribulose 1,5-bisphosphate. Reaction R01523.

Phenylacetate degradation, phenylaxetate => acetyl-CoA/succinyl-CoA (module M00878, partly present)
1. Phenylacetic acid <=> Phenylacetyl-CoA. Reaction R02539.
2. Phenylacetyl-CoA <=> 2-(1,2-Epoxy-1,2-dihydrophenyl)acetyl-CoA. Phenylacetyl-CoA + Oxygen + NADPH + H+ <=> 2-(1,2-Epoxy-1,2-dihydrophenyl)acetyl-CoA + H2O + NADP+ (R09838, EC 1.14.13.149). Catalysed by ring-1,2-phenylacetyl-CoA epoxidase subunit PaaA: paaA (CRYO30217_00113); ring-1,2-phenylacetyl-CoA epoxidase subunit PaaB: paaB (CRYO30217_00112); ring-1,2-phenylacetyl-CoA epoxidase subunit PaaC: paaC (CRYO30217_00111); ring-1,2-phenylacetyl-CoA epoxidase subunit PaaD: paaD (CRYO30217_03394); ring-1,2-phenylacetyl-CoA epoxidase subunit PaaE: paaE (CRYO30217_02197).
3. 2-(1,2-Epoxy-1,2-dihydrophenyl)acetyl-CoA <=> 2-Oxepin-2(3H)-ylideneacetyl-CoA (R09837, EC 5.3.3.18). Catalysed by 2-(1,2-epoxy-1,2-dihydrophenyl)acetyl-CoA isomerase: paaG (CRYO30217_01738).
4. 2-Oxepin-2(3H)-ylideneacetyl-CoA <=> 3-Oxo-5,6-dehydrosuberyl-CoA semialdehyde. 2-Oxepin-2(3H)-ylideneacetyl-CoA + H2O <=> 3-Oxo-5,6-dehydrosuberyl-CoA semialdehyde (R09836, EC 3.3.2.12). Catalysed by oxepin-CoA hydrolase / 3-oxo-5,6-dehydrosuberyl-CoA semialdehyde dehydrogenase: paaZ (CRYO30217_02646).
5. 3-Oxo-5,6-dehydrosuberyl-CoA semialdehyde <=> 3-Oxo-5,6-dehydrosuberyl-CoA. 3-Oxo-5,6-dehydrosuberyl-CoA semialdehyde + NADP+ + H2O <=> 3-Oxo-5,6-dehydrosuberyl-CoA + NADPH + H+ (R09820, EC 1.2.1.91). Catalysed by oxepin-CoA hydrolase / 3-oxo-5,6-dehydrosuberyl-CoA semialdehyde dehydrogenase: paaZ.
6. 3-Oxo-5,6-dehydrosuberyl-CoA <=> 5-Carboxy-2-pentenoyl-CoA. 3-Oxo-5,6-dehydrosuberyl-CoA + CoA <=> 5-Carboxy-2-pentenoyl-CoA + Acetyl-CoA (R09839, EC 2.3.1.223). Catalysed by 2-(1,2-epoxy-1,2-dihydrophenyl)acetyl-CoA isomerase: paaG.
7. 5-Carboxy-2-pentenoyl-CoA <=> (3S)-3-Hydroxyadipyl-CoA. Reaction R06942.
8. (3S)-3-Hydroxyadipyl-CoA <=> 3-Oxoadipyl-CoA. (3S)-3-Hydroxyadipyl-CoA + NAD+ <=> 3-Oxoadipyl-CoA + NADH + H+ (R06941, EC 1.1.1.157). Catalysed by 3-hydroxybutyryl-CoA dehydrogenase: mmgB (CRYO30217_00189), fadJ (CRYO30217_01076).
9. 3-Oxoadipyl-CoA <=> Succinyl-CoA. Succinyl-CoA + Acetyl-CoA <=> CoA + 3-Oxoadipyl-CoA (R00829, EC 2.3.1.16, 2.3.1.174). Catalysed by acetyl-CoA acyltransferase: fadA (CRYO30217_02161); 3-oxoadipyl-CoA thiolase: pcaF (CRYO30217_00265).

Further reactions
  Acetyl-CoA <=> Malonyl-CoA. ATP + Acetyl-CoA + HCO3- <=> ADP + Orthophosphate + Malonyl-CoA (R00742, EC 6.4.1.2). Catalysed by acetyl-CoA carboxylase, biotin carboxylase subunit: accC (CRYO30217_03144); acetyl-CoA carboxylase carboxyl transferase subunit alpha: accA (CRYO30217_02129); acetyl-CoA carboxylase carboxyl transferase subunit beta: accD (CRYO30217_00668); acetyl-CoA carboxylase biotin carboxyl carrier protein: accB (CRYO30217_03145).
  Propanoyl-CoA <=> (S)-Methylmalonyl-CoA. ATP + Propanoyl-CoA + HCO3- <=> ADP + Orthophosphate + (S)-Methylmalonyl-CoA (R01859, EC 6.4.1.3). Catalysed by propionyl-CoA carboxylase beta subunit: pccB (CRYO30217_00332).
  (S)-Methylmalonyl-CoA <=> (R)-Methylmalonyl-CoA. (R)-Methylmalonyl-CoA <=> (S)-Methylmalonyl-CoA (R02765, EC 5.1.99.1). Catalysed by methylmalonyl-CoA/ethylmalonyl-CoA epimerase: epi (CRYO30217_03364).
  (R)-Methylmalonyl-CoA <=> Succinyl-CoA (R00833, EC 5.4.99.2). Catalysed by methylmalonyl-CoA mutase: mutB (CRYO30217_02918).
  Succinate <=> Fumarate. Quinone + Succinate <=> Hydroquinone + Fumarate (R02164, EC 1.3.5.1). Catalysed by succinate dehydrogenase flavoprotein subunit: frdA (CRYO30217_02955); succinate dehydrogenase iron-sulfur subunit: frdB (CRYO30217_02957).
  Fumarate <=> (S)-Malate. (S)-Malate <=> Fumarate + H2O (R01082, EC 4.2.1.2). Catalysed by fumarate hydratase, class II: fumC (CRYO30217_00639).
  (S)-3-Hydroxybutanoyl-CoA <=> Acetoacetyl-CoA. (S)-3-Hydroxybutanoyl-CoA + NAD+ <=> Acetoacetyl-CoA + NADH + H+ (R01975, EC 1.1.1.35). Catalysed by 3-hydroxyacyl-CoA dehydrogenase: fadN (CRYO30217_02163).
  Acetoacetyl-CoA <=> Acetyl-CoA. 2 Acetyl-CoA <=> CoA + Acetoacetyl-CoA (R00238, EC 2.3.1.16, 2.3.1.9). Catalysed by acetyl-CoA C-acetyltransferase: thlA (CRYO30217_02656); acetyl-CoA acyltransferase: fadA.
  2-Hydroxymuconate semialdehyde <=> 2-Hydroxymuconate. 2-Hydroxymuconate semialdehyde + NAD+ + H2O <=> 2-Hydroxymuconate + NADH + H+ (R02762, EC 1.2.1.85). Catalysed by aminomuconate-semialdehyde/2-hydroxymuconate-6-semialdehyde dehydrogenase: amnC (CRYO30217_00030).
  2-Hydroxy-5-methyl-cis,cis-muconic semialdehyde <=> 2-Hydroxy-5-methyl-cis,cis-muconate. 2-Hydroxy-5-methyl-cis,cis-muconic semialdehyde + NAD+ + H2O <=> 2-Hydroxy-5-methyl-cis,cis-muconate + NADH + H+ (R05353, EC 1.2.1.85). Catalysed by aminomuconate-semialdehyde/2-hydroxymuconate-6-semialdehyde dehydrogenase: amnC.
  Oxaloacetate <=> (S)-Malate. (S)-Malate + NAD+ <=> Oxaloacetate + NADH + H+ (R00342, EC 1.1.1.37). Catalysed by malate dehydrogenase: mdh (CRYO30217_00574).
  Succinate <=> Succinyl-CoA. ATP + Succinate + CoA <=> ADP + Orthophosphate + Succinyl-CoA (R00405, EC 6.2.1.5). Catalysed by succinyl-CoA synthetase alpha subunit: sucD (CRYO30217_01149); succinyl-CoA synthetase beta subunit: sucC (CRYO30217_01881).
  2-Oxoglutarate <=> Isocitrate. Isocitrate + NADP+ <=> 2-Oxoglutarate + CO2 + NADPH + H+ (R00267, EC 1.1.1.42). Catalysed by isocitrate dehydrogenase: icd2 (CRYO30217_03179).
  Isocitrate <=> cis-Aconitate. Isocitrate <=> cis-Aconitate + H2O (R01900, EC 4.2.1.3). Catalysed by aconitate hydratase: acn (CRYO30217_01641).
  cis-Aconitate <=> Citrate. Citrate <=> cis-Aconitate + H2O (R01325, EC 4.2.1.3). Catalysed by aconitate hydratase: acn.
  (2S)-Ethylmalonyl-CoA <=> (2R)-Ethylmalonyl-CoA (R09979, EC 5.1.99.1). Catalysed by methylmalonyl-CoA/ethylmalonyl-CoA epimerase: epi.
  Oxaloacetate + Acetyl-CoA <=> Citrate. Citrate + CoA <=> Acetyl-CoA + H2O + Oxaloacetate (R00351, EC 2.3.3.1). Catalysed by citrate synthase: gltA2 (CRYO30217_01829).
  Isocitrate <=> Oxalosuccinate. Isocitrate + NADP+ <=> Oxalosuccinate + NADPH + H+ (R01899, EC 1.1.1.42). Catalysed by isocitrate dehydrogenase: icd2.
  Oxalosuccinate <=> 2-Oxoglutarate. Oxalosuccinate <=> 2-Oxoglutarate + CO2 (R00268, EC 1.1.1.42). Catalysed by isocitrate dehydrogenase: icd2.
  2-Oxoglutarate <=> L-Glutamate. L-Glutamate + NADP+ + H2O <=> 2-Oxoglutarate + Ammonia + NADPH + H+ (R00248, EC 1.4.1.3, 1.4.1.4). Catalysed by glutamate dehydrogenase (NAD(P)+): gdhA_2 (CRYO30217_01328); glutamate dehydrogenase (NADP+): gdhA_1 (CRYO30217_00144).
  (S)-2-Hydroxyglutarate <=> 2-Oxoglutarate. (S)-2-Hydroxyglutarate + Quinone <=> 2-Oxoglutarate + Hydroquinone (R12217, EC 1.1.5.13). Catalysed by (S)-2-hydroxyglutarate dehydrogenase: lhgD (CRYO30217_01123).
  Glutaryl-CoA <=> Crotonoyl-CoA. Glutaryl-CoA + Electron-transferring flavoprotein <=> Crotonoyl-CoA + Reduced electron-transferring flavoprotein + CO2 (R02488, EC 1.3.8.6). Catalysed by glutaryl-CoA dehydrogenase: mmgC_2 (CRYO30217_02940).
  Glycine <=> L-Serine. 5,10-Methylenetetrahydrofolate + Glycine + H2O <=> Tetrahydrofolate + L-Serine (R00945, EC 2.1.2.1). Catalysed by glycine hydroxymethyltransferase: glyA (CRYO30217_01013).
  2-Phospho-D-glycerate <=> Phosphoenolpyruvate. 2-Phospho-D-glycerate <=> Phosphoenolpyruvate + H2O (R00658, EC 4.2.1.11). Catalysed by enolase 1/2/3: eno (CRYO30217_00884).
  Acetate <=> Acetyl-CoA. ATP + Acetate + CoA <=> AMP + Diphosphate + Acetyl-CoA (R00235, EC 6.2.1.1). Catalysed by acetyl-CoA synthetase: acsA (CRYO30217_03454).
  Formate + Tetrahydrofolate <=> 10-Formyltetrahydrofolate. Tetrahydrofolate + Formate + ATP <=> ADP + Orthophosphate + 10-Formyltetrahydrofolate (R00943, EC 6.3.4.3). Catalysed by formate--tetrahydrofolate ligase: fhs (CRYO30217_01141).
  10-Formyltetrahydrofolate <=> 5,10-Methenyltetrahydrofolate. 5,10-Methenyltetrahydrofolate + H2O <=> 10-Formyltetrahydrofolate + H+ (R01655, EC 3.5.4.9). Catalysed by methylenetetrahydrofolate dehydrogenase (NADP+) / methenyltetrahydrofolate cyclohydrolase: folD (CRYO30217_02309).
  5,10-Methenyltetrahydrofolate <=> 5,10-Methylenetetrahydrofolate. 5,10-Methylenetetrahydrofolate + NADP+ <=> 5,10-Methenyltetrahydrofolate + NADPH (R01220, EC 1.5.1.5). Catalysed by methylenetetrahydrofolate dehydrogenase (NADP+) / methenyltetrahydrofolate cyclohydrolase: folD.
  5,10-Methylenetetrahydrofolate <=> 5-Methyltetrahydrofolate. 5-Methyltetrahydrofolate + NAD+ <=> 5,10-Methylenetetrahydrofolate + NADH + H+ (R07168, EC 1.5.1.54). Catalysed by methylenetetrahydrofolate reductase (NADH): metF (CRYO30217_00880).
  Phosphoenolpyruvate <=> (2R)-O-Phospho-3-sulfolactate. (2R)-O-Phospho-3-sulfolactate <=> Sulfite + Phosphoenolpyruvate (R07476, EC 4.4.1.19). Catalysed by phosphosulfolactate synthase: yitD (CRYO30217_01774).
  (2R)-3-Sulfolactate <=> 3-Sulfopyruvate. (2R)-3-Sulfolactate + NAD+ <=> 3-Sulfopyruvate + NADH + H+ (R07136, EC 1.1.1.37). Catalysed by malate dehydrogenase: mdh.
  L-Aspartate <=> 4-Phospho-L-aspartate. ATP + L-Aspartate <=> ADP + 4-Phospho-L-aspartate (R00480, EC 2.7.2.4). Catalysed by aspartate kinase: lysC_1 (CRYO30217_00051), lysC_2 (CRYO30217_00673).
  4-Phospho-L-aspartate <=> L-Aspartate 4-semialdehyde. L-Aspartate 4-semialdehyde + Orthophosphate + NADP+ <=> 4-Phospho-L-aspartate + NADPH + H+ (R02291, EC 1.2.1.11). Catalysed by aspartate-semialdehyde dehydrogenase: asd2 (CRYO30217_03310).
  D-Fructose 6-phosphate <=> D-Fructose 1,6-bisphosphate. ATP + D-Fructose 6-phosphate <=> ADP + D-Fructose 1,6-bisphosphate (R00756, EC 2.7.1.11). Catalysed by 6-phosphofructokinase 1: pfkA (CRYO30217_01128).
  Oxaloacetate <=> Phosphoenolpyruvate. ATP + Oxaloacetate <=> ADP + Phosphoenolpyruvate + CO2 (R00341, EC 4.1.1.49). Catalysed by phosphoenolpyruvate carboxykinase (ATP): pckA (CRYO30217_00946).
  (S)-Malate <=> Pyruvate + CO2. (S)-Malate + NADP+ <=> Pyruvate + CO2 + NADPH + H+ (R00216, EC 1.1.1.40). Catalysed by malate dehydrogenase (oxaloacetate-decarboxylating)(NADP+): maeB (CRYO30217_03048).
  Sulfate <=> Adenylyl sulfate. ATP + Sulfate <=> Diphosphate + Adenylyl sulfate (R00529, EC 2.7.7.4). Catalysed by sulfate adenylyltransferase subunit 1: cysNC (CRYO30217_03113); sulfate adenylyltransferase subunit 2: cysD (CRYO30217_03111).
  Adenylyl sulfate <=> 3'-Phosphoadenylyl sulfate. ATP + Adenylyl sulfate <=> ADP + 3'-Phosphoadenylyl sulfate (R00509, EC 2.7.1.25). Catalysed by adenylylsulfate kinase: cysC (CRYO30217_03110).
  (Z)-But-2-ene-1,2,3-tricarboxylate <=> (2S,3R)-3-Hydroxybutane-1,2,3-tricarboxylate. (2S,3R)-3-Hydroxybutane-1,2,3-tricarboxylate <=> (Z)-But-2-ene-1,2,3-tricarboxylate + H2O (R04425, EC 4.2.1.99). Catalysed by aconitate hydratase A / 2-methylisocitrate dehydratase: acn.
  Acetaldehyde <=> Acetate. Acetaldehyde + NAD+ + H2O <=> Acetate + NADH + H+ (R00710, EC 1.2.1.3). Catalysed by aldehyde dehydrogenase (NAD+): aldB (CRYO30217_00716), gucD (CRYO30217_00718), alkH (CRYO30217_02669).
  Fumarate + Acetoacetate <=> 4-Fumarylacetoacetate. Acetoacetate + Fumarate <=> 4-Fumarylacetoacetate + H2O (R01364, EC 3.7.1.2). Catalysed by fumarylacetoacetase: CRYO30217_01012.
  Pyruvate <=> Phosphoenolpyruvate. ATP + Pyruvate <=> ADP + Phosphoenolpyruvate (R00200, EC 2.7.1.40). Catalysed by pyruvate kinase: pyk (CRYO30217_00472).
  Pyruvate <=> Acetyl-CoA. Pyruvate + CoA + NAD+ <=> Acetyl-CoA + CO2 + NADH + H+ (R00209, EC 1.2.1.104). Catalysed by pyruvate dehydrogenase E1 component subunit alpha: acoA (CRYO30217_01222); pyruvate dehydrogenase E1 component subunit beta: bfmBAB (CRYO30217_00202); dihydrolipoyl dehydrogenase: lpd_1 (CRYO30217_02253), lpd_2 (CRYO30217_03013); pyruvate dehydrogenase E2 component (dihydrolipoyllysine-residue acetyltransferase): pdhC (CRYO30217_01223).
  (S)-3-Hydroxybutanoyl-CoA <=> Acetoacetyl-CoA. (S)-3-Hydroxybutanoyl-CoA + NADP+ <=> Acetoacetyl-CoA + NADPH + H+ (R01976, EC 1.1.1.157). Catalysed by 3-hydroxybutyryl-CoA dehydrogenase: mmgB, fadJ.
  L-Glutamate <=> 2-Oxoglutarate. L-Glutamate + NAD+ + H2O <=> 2-Oxoglutarate + Ammonia + NADH + H+ (R00243, EC 1.4.1.3). Catalysed by glutamate dehydrogenase (NAD(P)+): gdhA_2.
  2-Oxoglutarate <=> Succinyl-CoA. 2-Oxoglutarate + CoA + NAD+ <=> Succinyl-CoA + CO2 + NADH + H+ (R08549, EC 1.2.1.105). Catalysed by 2-oxoglutarate dehydrogenase E1 component: sucA (CRYO30217_03377); dihydrolipoyl dehydrogenase: lpd_1, lpd_2; 2-oxoglutarate dehydrogenase E2 component (dihydrolipoamide succinyltransferase): aceF (CRYO30217_02521), sucB (CRYO30217_03376).
  L-Glutamate <=> L-Glutamyl-tRNA(Glu). tRNA(Glu) + L-Glutamate + ATP <=> L-Glutamyl-tRNA(Glu) + Diphosphate + AMP (R05578, EC 6.1.1.17). Catalysed by glutamyl-tRNA synthetase: gltX (CRYO30217_00451).
  L-Glutamyl-tRNA(Glu) <=> (S)-4-Amino-5-oxopentanoate. L-Glutamyl-tRNA(Glu) + NADPH + H+ <=> (S)-4-Amino-5-oxopentanoate + tRNA(Glu) + NADP+ (R04109, EC 1.2.1.70). Catalysed by glutamyl-tRNA reductase: hemA (CRYO30217_02113).
  (S)-4-Amino-5-oxopentanoate <=> 5-Aminolevulinate. 5-Aminolevulinate <=> (S)-4-Amino-5-oxopentanoate (R02272, EC 5.4.3.8). Catalysed by glutamate-1-semialdehyde 2,1-aminomutase: hemL (CRYO30217_02107).
  5-Aminolevulinate <=> Porphobilinogen. 2 5-Aminolevulinate <=> Porphobilinogen + 2 H2O (R00036, EC 4.2.1.24). Catalysed by porphobilinogen synthase: hemB (CRYO30217_02109).
  Porphobilinogen <=> Hydroxymethylbilane. 4 Porphobilinogen + H2O <=> Hydroxymethylbilane + 4 Ammonia (R00084, EC 2.5.1.61). Catalysed by hydroxymethylbilane synthase: hemC (CRYO30217_02112).
  Hydroxymethylbilane <=> Uroporphyrinogen III. Hydroxymethylbilane <=> Uroporphyrinogen III + H2O (R03165, EC 4.2.1.75). Catalysed by uroporphyrinogen-III synthase: CRYO30217_02922.
  3-Phospho-D-glycerate <=> 3-Phosphonooxypyruvate. 3-Phospho-D-glycerate + NAD+ <=> 3-Phosphonooxypyruvate + NADH + H+ (R01513, EC 1.1.1.95). Catalysed by D-3-phosphoglycerate dehydrogenase / 2-oxoglutarate reductase: CRYO30217_00210, CRYO30217_02269.
  D-Ribose 5-phosphate <=> 5-Phospho-alpha-D-ribose 1-diphosphate. ATP + D-Ribose 5-phosphate <=> AMP + 5-Phospho-alpha-D-ribose 1-diphosphate (R01049, EC 2.7.6.1). Catalysed by ribose-phosphate pyrophosphokinase: prs (CRYO30217_00723).
  L-Serine <=> O-Acetyl-L-serine. L-Serine + Acetyl-CoA <=> O-Acetyl-L-serine + CoA (R00586, EC 2.3.1.30). Catalysed by serine O-acetyltransferase: CRYO30217_01638.
  L-Serine <=> 5,10-Methylenetetrahydromethanopterin. L-Serine + 5,6,7,8-Tetrahydromethanopterin <=> 5,10-Methylenetetrahydromethanopterin + Glycine + H2O (R09099, EC 2.1.2.1). Catalysed by glycine hydroxymethyltransferase: glyA.
  2-Phospho-D-glycerate <=> 3-Phospho-D-glycerate (R01518, EC 5.4.2.12). Catalysed by 2,3-bisphosphoglycerate-independent phosphoglycerate mutase: gpmI (CRYO30217_03506).
  Homogentisate <=> 4-Maleylacetoacetate. Homogentisate + Oxygen <=> 4-Maleylacetoacetate (R02519, EC 1.13.11.5). Catalysed by homogentisate 1,2-dioxygenase: hmgA (CRYO30217_00118).
  L-Aspartate 4-semialdehyde <=> (2S,4S)-4-Hydroxy-2,3,4,5-tetrahydrodipicolinate. L-Aspartate 4-semialdehyde + Pyruvate <=> (2S,4S)-4-Hydroxy-2,3,4,5-tetrahydrodipicolinate + H2O (R10147, EC 4.3.3.7). Catalysed by 4-hydroxy-tetrahydrodipicolinate synthase: dapA (CRYO30217_01556).
  3-Hydroxypimeloyl-CoA <=> 3-Oxopimeloyl-CoA. 3-Hydroxypimeloyl-CoA + NAD+ <=> 3-Oxopimeloyl-CoA + NADH + H+ (R05305, EC 1.1.1.35). Catalysed by 3-hydroxyacyl-CoA dehydrogenase: fadN.
  3-Oxopimeloyl-CoA <=> Glutaryl-CoA. 3-Oxopimeloyl-CoA + CoA <=> Glutaryl-CoA + Acetyl-CoA (R05586, EC 2.3.1.16). Catalysed by acetyl-CoA acyltransferase: fadA.
  Ammonia <=> L-Glutamine. ATP + L-Glutamate + Ammonia <=> ADP + Orthophosphate + L-Glutamine (R00253, EC 6.3.1.2). Catalysed by glutamine synthetase: glnA (CRYO30217_00577).
  Acrylic acid <=> Acrylamide. Acrylic acid + Ammonia <=> Acrylamide + H2O (R05551, EC 3.5.1.4). Catalysed by amidase: amiC (CRYO30217_00882).
  3'-Phosphoadenylyl sulfate <=> Adenylyl sulfate. 3'-Phosphoadenylyl sulfate + H2O <=> Adenylyl sulfate + Orthophosphate (R00508, EC 3.1.3.7). Catalysed by 3'(2'), 5'-bisphosphate nucleotidase: cysQ (CRYO30217_02765); bifunctional oligoribonuclease and PAP phosphatase NrnA: nrnA (CRYO30217_01456).
  O-Succinyl-L-homoserine + Hydrogen sulfide <=> L-Homocysteine + Succinate (R01288, EC 2.5.1.-). Catalysed by O-succinylhomoserine sulfhydrylase: metZ (CRYO30217_00352).
  Hydrogen sulfide <=> Polysulfide. n Hydrogen sulfide + n Quinone <=> Polysulfide + n Hydroquinone (R10152, EC 1.8.5.4). Catalysed by sulfide:quinone oxidoreductase: fccB (CRYO30217_02543).
  Thiosulfate <=> Sulfite. Thiosulfate + Cyanide ion <=> Sulfite + Thiocyanate (R01931, EC 2.8.1.1). Catalysed by thiosulfate/3-mercaptopyruvate sulfurtransferase: sseA (CRYO30217_01501); thiosulfate sulfurtransferase: glpE_1 (CRYO30217_00383).
  UDP-glucose <=> UDP-glucuronate. UDP-glucose + H2O + 2 NAD+ <=> UDP-glucuronate + 2 NADH + 2 H+ (R00286, EC 1.1.1.22). Catalysed by UDPglucose 6-dehydrogenase: tuaD (CRYO30217_03205).
  D-Fructose 1-phosphate <=> Glycerone phosphate. D-Fructose 1-phosphate <=> Glycerone phosphate + D-Glyceraldehyde (R02568, EC 4.1.2.13). Catalysed by fructose-bisphosphate aldolase, class I: fbaB.
  D-Glucose 1-phosphate <=> alpha-D-Glucose. D-Glucose 1-phosphate + H2O <=> alpha-D-Glucose + Orthophosphate (R00947, EC 3.1.3.10). Catalysed by glucose-1-phosphatase: CRYO30217_03365.
  Cholesterol <=> Cholest-4-en-3-one. Cholesterol + Oxygen <=> Cholest-4-en-3-one + Hydrogen peroxide (R01459, EC 1.1.3.6). Catalysed by cholesterol oxidase: choD (CRYO30217_01695).
  Pyridoxamine <=> Pyridoxal. Pyridoxamine + H2O + Oxygen <=> Pyridoxal + Ammonia + Hydrogen peroxide (R01710, EC 1.4.3.5). Catalysed by pyridoxamine 5'-phosphate oxidase: pdxH (CRYO30217_02346).
  Pyridoxine <=> Pyridoxal. Pyridoxine + Oxygen <=> Pyridoxal + Hydrogen peroxide (R01711, EC 1.4.3.5). Catalysed by pyridoxamine 5'-phosphate oxidase: pdxH.
  L-Threonine <=> Glycine. L-Threonine <=> Glycine + Acetaldehyde (R00751, EC 4.1.2.48). Catalysed by threonine aldolase: ltaA (CRYO30217_00055).
  L-Homoserine <=> O-Succinyl-L-homoserine. Succinyl-CoA + L-Homoserine <=> CoA + O-Succinyl-L-homoserine (R01777, EC 2.3.1.46). Catalysed by homoserine O-acetyltransferase/O-succinyltransferase: metXA (CRYO30217_00351).
  LL-2,6-Diaminoheptanedioate <=> meso-2,6-Diaminoheptanedioate (R02735, EC 5.1.1.7). Catalysed by diaminopimelate epimerase: dapF (CRYO30217_02510).
  meso-2,6-Diaminoheptanedioate <=> L-Lysine. meso-2,6-Diaminoheptanedioate <=> L-Lysine + CO2 (R00451, EC 4.1.1.20). Catalysed by diaminopimelate decarboxylase: lysA_1 (CRYO30217_00672).
  D-Allose 6-phosphate <=> D-Allulose 6-phosphate (R09030, EC 5.3.1.6). Catalysed by ribose 5-phosphate isomerase B: rpiB.
  3-Hydroxy-3-(4-methylpent-3-en-1-yl)glutaryl-CoA <=> 7-Methyl-3-oxo-6-octenoyl-CoA. 3-Hydroxy-3-(4-methylpent-3-en-1-yl)glutaryl-CoA <=> 7-Methyl-3-oxo-6-octenoyl-CoA + Acetate (R08090, EC 4.1.3.4). Catalysed by hydroxymethylglutaryl-CoA lyase: yngG (CRYO30217_00636).
  7-Methyl-3-oxo-6-octenoyl-CoA <=> 5-Methylhex-4-enoyl-CoA + Acetyl-CoA. 7-Methyl-3-oxo-6-octenoyl-CoA + CoA <=> 5-Methylhex-4-enoyl-CoA + Acetyl-CoA (R08091, EC 2.3.1.16). Catalysed by acetyl-CoA acyltransferase: fadA.
  5-Methyl-3-oxo-4-hexenoyl-CoA <=> 3-Methylcrotonyl-CoA. 5-Methyl-3-oxo-4-hexenoyl-CoA + CoA <=> 3-Methylcrotonyl-CoA + Acetyl-CoA (R08095, EC 2.3.1.16). Catalysed by acetyl-CoA acyltransferase: fadA.
  O-Phospho-L-serine <=> 3-Phosphonooxypyruvate. O-Phospho-L-serine + 2-Oxoglutarate <=> 3-Phosphonooxypyruvate + L-Glutamate (R04173, EC 2.6.1.52). Catalysed by phosphoserine aminotransferase: serC (CRYO30217_02268).
  2,3,4,5-Tetrahydrodipicolinate <=> (2S,4S)-4-Hydroxy-2,3,4,5-tetrahydrodipicolinate. 2,3,4,5-Tetrahydrodipicolinate + NAD+ + H2O <=> (2S,4S)-4-Hydroxy-2,3,4,5-tetrahydrodipicolinate + NADH + H+ (R04198, EC 1.17.1.8). Catalysed by 4-hydroxy-tetrahydrodipicolinate reductase: dapB (CRYO30217_01611).
  2,3,4,5-Tetrahydrodipicolinate <=> (2S,4S)-4-Hydroxy-2,3,4,5-tetrahydrodipicolinate. 2,3,4,5-Tetrahydrodipicolinate + NADP+ + H2O <=> (2S,4S)-4-Hydroxy-2,3,4,5-tetrahydrodipicolinate + NADPH + H+ (R04199, EC 1.17.1.8). Catalysed by 4-hydroxy-tetrahydrodipicolinate reductase: dapB.
  2,3,4,5-Tetrahydrodipicolinate <=> N-Succinyl-2-L-amino-6-oxoheptanedioate. Succinyl-CoA + 2,3,4,5-Tetrahydrodipicolinate + H2O <=> CoA + N-Succinyl-2-L-amino-6-oxoheptanedioate (R04365, EC 2.3.1.117). Catalysed by 2,3,4,5-tetrahydropyridine-2,6-dicarboxylate N-succinyltransferase: dapD (CRYO30217_02036).
  Chloroacetaldehyde <=> Chloroacetic acid. Chloroacetaldehyde + NAD+ + H2O <=> Chloroacetic acid + NADH + H+ (R05286, EC 1.2.1.3). Catalysed by aldehyde dehydrogenase (NAD+): aldB, gucD, alkH.
  trans-3-Chloroallyl aldehyde <=> trans-3-Chloroacrylic acid. trans-3-Chloroallyl aldehyde + H2O <=> trans-3-Chloroacrylic acid + 2 H+ (R05237, EC 1.2.1.3). Catalysed by aldehyde dehydrogenase (NAD+): aldB, gucD, alkH.
  cis-3-Chloroallyl aldehyde <=> cis-3-Chloroacrylic acid. cis-3-Chloroallyl aldehyde + H2O <=> cis-3-Chloroacrylic acid + 2 H+ (R05238, EC 1.2.1.3). Catalysed by aldehyde dehydrogenase (NAD+): aldB, gucD, alkH.
  Benzoylacetyl-CoA <=> Benzoyl-CoA. Benzoylacetyl-CoA + CoA <=> Benzoyl-CoA + Acetyl-CoA (R05506, EC 2.3.1.16). Catalysed by acetyl-CoA acyltransferase: fadA.
  2-Phenylacetamide <=> Phenylacetic acid. 2-Phenylacetamide + H2O <=> Phenylacetic acid + Ammonia (R02540, EC 3.5.1.4). Catalysed by amidase: amiC.
  Benzamide <=> Benzoate. Benzamide + H2O <=> Benzoate + Ammonia (R05590, EC 3.5.1.4). Catalysed by amidase: amiC.
  3,24-Dioxocholest-4-en-26-oyl-CoA <=> 3-Oxochol-4-en-24-oyl-CoA. 3,24-Dioxocholest-4-en-26-oyl-CoA + CoA <=> 3-Oxochol-4-en-24-oyl-CoA + Propanoyl-CoA (R13467, EC 2.3.1.16). Catalysed by acetyl-CoA acyltransferase: fadA.
  3,22-Dioxochol-4-en-24-oyl-CoA <=> 3-Oxopregnene-20-carboxyl-CoA. 3,22-Dioxochol-4-en-24-oyl-CoA + CoA <=> 3-Oxopregnene-20-carboxyl-CoA + Acetyl-CoA (R13471, EC 2.3.1.16). Catalysed by acetyl-CoA acyltransferase: fadA.
  3-[(3aS,4S,5R,7aS)-5-Hydroxy-7a-methyl-1-oxooctahydro-1H-inden-4-yl]-3-oxopropanoyl-CoA <=> (3aS,4S,5R,7aS)-5-Hydroxy-7a-methyl-1-oxooctahydro-1H-indene-4-carboxyl-CoA + Acetyl-CoA. 3-[(3aS,4S,5R,7aS)-5-Hydroxy-7a-methyl-1-oxooctahydro-1H-inden-4-yl]-3-oxopropanoyl-CoA + CoA <=> (3aS,4S,5R,7aS)-5-Hydroxy-7a-methyl-1-oxooctahydro-1H-indene-4-carboxyl-CoA + Acetyl-CoA (R13479, EC 2.3.1.16). Catalysed by acetyl-CoA acyltransferase: fadA.
  9-Carboxy-6-methyl-3,7-dioxononanoyl-CoA <=> 7-Carboxy-4-methyl-5-oxoheptanoyl-CoA. 9-Carboxy-6-methyl-3,7-dioxononanoyl-CoA + CoA <=> 7-Carboxy-4-methyl-5-oxoheptanoyl-CoA + Acetyl-CoA (R13483, EC 2.3.1.16). Catalysed by acetyl-CoA acyltransferase: fadA.

Other genes on the map
  cndB2 (CRYO30217_00888): ferredoxin, 2Fe-2S [K04755]

Modules complete in this genome
  Pentose phosphate pathway, non-oxidative phase, fructose-6P => ribose-5P (M00007)
